bin14.mdl (vicru93/Community-scale-metabolic-modelling-in-AD): Thiamine metabolism
Organism: an organism or community that the file does not name
8 reactions and 10 genes.
The model file names no subsystems; reactions are grouped by the subsystem or pathway that their identifiers have in BiGG, VMH, KEGG or MetaCyc, so a group may be only a fragment of its pathway.

1. ATP:4-amino-5-hydroxymethyl-2-methylpyrimidine 5-phosphotransferase (rxn02484_c0), EC 2.7.1.49
   ATP + Toxopyrimidine → ADP + H+ + 4-Amino-5-phosphomethyl-2-methylpyrimidine  (cytosol)
   Genes: Caproiciproducens_faecalis.CDS.949_mRNA and Caproiciproducens_faecalis.CDS.949
   Rhea 23097, 23099; KEGG R03471; MetaNetX MNXR100664

2. ATP:4-amino-2-methyl-5-phosphomethylpyrimidine phosphotransferase (rxn03108_c0), EC 2.7.4.7
   ATP + H+ + 4-Amino-5-phosphomethyl-2-methylpyrimidine → ADP + 4-Amino-2-methyl-5-diphosphomethylpyrimidine  (cytosol)
   Genes: Caproiciproducens_faecalis.CDS.949_mRNA and Caproiciproducens_faecalis.CDS.949
   Rhea 19894, 19896; KEGG R04509; MetaNetX MNXR103045

3. 2-methyl-4-amino-5-hydroxymethylpyrimidine-diphosphate:4-methyl-5-(2-phosphoethyl)-thiazole 2-methyl-4-aminopyridine-5-methenyltransferase (rxn02305_c0), EC 2.5.1.3
   4-Methyl-5--2-phosphoethyl-thiazole + 4-Amino-2-methyl-5-diphosphomethylpyrimidine → PPi + Thiamine phosphate  (cytosol)
   Genes: Caproiciproducens_faecalis.CDS.946_mRNA and Caproiciproducens_faecalis.CDS.946
   Rhea 22331, 22329; KEGG R03223; MetaNetX MNXR104908

4. thiamine-phosphate diphosphorylase (rxn23042_c0), EC 2.5.1.3
   2 H+ + 4-Amino-2-methyl-5-diphosphomethylpyrimidine + 2-(2-Carboxy-4-methylthiazol-5-yl)ethyl phosphate → CO2 + PPi + Thiamine phosphate  (cytosol)
   Genes: Caproiciproducens_faecalis.CDS.946_mRNA and Caproiciproducens_faecalis.CDS.946
   Rhea 47849, 47851; KEGG R10712; MetaNetX MNXR114031

5. ATP:thiamine diphosphotransferase (rxn00440_c0), EC 2.7.6.2
   ATP + Thiamin → AMP + TPP + H+  (cytosol)
   Genes: Caproiciproducens_faecalis.CDS.556_mRNA and Caproiciproducens_faecalis.CDS.556
   Rhea 11577, 11579; KEGG R00619; MetaNetX MNXR138867, MNXR104886

6. ATP:4-methyl-5-(2-hydroxyethyl)-thiazole 2-phosphotransferase (rxn03075_c0), EC 2.7.1.50
   ATP + 4-Methyl-5--2-hydroxyethyl-thiazole → ADP + H+ + 4-Methyl-5--2-phosphoethyl-thiazole  (cytosol)
   Genes: Caproiciproducens_faecalis.CDS.947_mRNA and Caproiciproducens_faecalis.CDS.947
   Rhea 24215, 24213; KEGG R04448; MetaNetX MNXR100611

7. thiC (gene name) (rxn20643_c0), EC 4.1.99.17
   S-Adenosyl-L-methionine + AIR → Formate + L-Methionine + H+ + CO + 4-Amino-5-phosphomethyl-2-methylpyrimidine + 5'-Deoxyadenosine  (cytosol)
   Genes: Caproiciproducens_faecalis.CDS.948 and Caproiciproducens_faecalis.CDS.948_mRNA
   KEGG R03472

8. 1-Deoxy-D-xylulose-5-phosphate pyruvate-lyase (carboxylating) (rxn03909_c0), EC 2.2.1.7
   Pyruvate + H+ + Glyceraldehyde3-phosphate → CO2 + 1-deoxy-D-xylulose5-phosphate  (cytosol)
   Rhea 12608, 12606; KEGG R05636; MetaNetX MNXR97831